One subsystem of Lactobacillus delbrueckii subsp. bulgaricus PB2003/044-T3-4 (Tjmoutinho/Lactobacillus), a genome-scale metabolic model of Lactobacillus delbrueckii subsp. bulgaricus: 3 reactions and 4 genes.
The model file names no subsystems; reactions are grouped by the subsystem or pathway that their identifiers have in BiGG, VMH, KEGG or MetaCyc, so a group may be only a fragment of its pathway.

1. 4-hydroxy-5-phenyltetrahydro-1,3-oxazin-2-one:NAD+ oxidoreductase, EC 1.1.1.1
   NAD + 4-Hydroxy-5-phenyltetrahydro-1,3-oxazin-2-one <-> NADH + H+ + 5-Phenyl-1,3-oxazinane-2,4-dione  (cytosol)
   Genes: 784613_._4_._peg_._1582 or 784613_._4_._peg_._1651 or 784613_._4_._peg_._1832 or 784613_._4_._peg_._442

2. alcophosphamide:NAD+ oxidoreductase, EC 1.1.1.1
   NADH + H+ + Aldophosphamide <-> NAD + Alcophosphamide  (cytosol)
   Genes: 784613_._4_._peg_._1582 or 784613_._4_._peg_._1651 or 784613_._4_._peg_._1832 or 784613_._4_._peg_._442

3. 2-phenyl-1,3-propanediol monocarbamate:NAD+ oxidoreductase, EC 1.1.1.1
   NAD + 2-Phenyl-1,3-propanediol monocarbamate <-> NADH + H+ + 3-Carbamoyl-2-phenylpropionaldehyde  (cytosol)
   Genes: 784613_._4_._peg_._1582 or 784613_._4_._peg_._1651 or 784613_._4_._peg_._1832 or 784613_._4_._peg_._442

Subsystem: Drug metabolism - cytochrome P450